filtered-Reactions.tbl (DriesClose/Validation-PaRMMoSaHN): FOLATE-SYN-GS1
Organism: an organism or community that the file does not name
15 reactions and 3 genes.

1. GTP 7,8-8,9-dihydrolase (rxn00299_c0), EC 3.5.4.16
   H2O + GTP → 2 H+ + Formate + 7,8-Dihydroneopterin 3'-triphosphate  (cytosol)
   Genes: KDHFCO_07010

2. formamidopyrimidine nucleoside triphosphate amidohydrolase (rxn03419_c0), EC 3.5.4.16
   H2O + Formamidopyrimidine nucleoside triphosphate ⇌ H+ + Formate + 2,5-Diaminopyrimidine nucleoside triphosphate  (cytosol)
   Genes: KDHFCO_07010

3. 2,5-Diaminopyrimidine nucleoside triphosphate mutase (rxn03421_c0), EC 3.5.4.16
   2,5-Diaminopyrimidine nucleoside triphosphate ⇌ 2,5-Diamino-6-(5'-triphosphoryl-3',4'-trihydroxy-2'-oxopentyl)- amino-4-oxopyrimidine  (cytosol)
   Genes: KDHFCO_07010

4. 2-Amino-4-hydroxy-6-(erythro-1,2,3-trihydroxypropyl) dihydropteridine triphosphate hydrolase (rxn03174_c0), EC 3.5.4.16
   2,5-Diamino-6-(5'-triphosphoryl-3',4'-trihydroxy-2'-oxopentyl)- amino-4-oxopyrimidine → H2O + 7,8-Dihydroneopterin 3'-triphosphate  (cytosol)
   Genes: KDHFCO_07010

5. GTP 8,9-hydrolase (rxn00302_c0), EC 3.5.4.16
   H2O + GTP → H+ + Formamidopyrimidine nucleoside triphosphate  (cytosol)
   Genes: KDHFCO_07010

6. 10-Formyltetrahydrofolate:L-glutamate ligase (ADP-forming) (rxn01210_c0), EC 6.3.2.12
   ATP + L-Glutamate + 10-Formyltetrahydrofolate → Phosphate + H+ + ADP + 10-Formyl-THF-L-glutamate  (cytosol)
   Genes: KDHFCO_06995

7. 2-amino-4-hydroxy-6-hydroxymethyl-7,8-dihydropteridine:4-aminobenzoate 2-amino-4-hydroxydihydropteridine-6-methenyltransferase (rxn02200_c0), EC 2.5.1.15
   ABEE + 6-hydroxymethyl dihydropterin → H2O + Dihydropteroate  (cytosol)

8. 7,8-dihydropteroate:L-glutamate ligase (ADP-forming) (rxn01603_c0), EC 6.3.2.12
   ATP + L-Glutamate + Dihydropteroate → Phosphate + H+ + ADP + Dihydrofolate  (cytosol)
   Genes: KDHFCO_06995

9. 5,6,7,8-Tetrahydrofolate:NAD+ oxidoreductase (rxn00684_c0), EC 1.5.1.3, 1.5.1.4
   NAD + Tetrahydrofolate ⇌ H+ + NADH + Dihydrofolate  (cytosol)
   Genes: KDHFCO_07035

10. 5,6,7,8-Tetrahydrofolate:NADP+ oxidoreductase (rxn00686_c0), EC 1.5.1.3, 1.5.1.4
   NADP + Tetrahydrofolate ⇌ H+ + NADPH + Dihydrofolate  (cytosol)
   Genes: KDHFCO_07035

11. Dihydrofolate:NAD+ oxidoreductase (rxn01601_c0), EC 1.5.1.3, 1.5.1.4
   NAD + Dihydrofolate ⇌ H+ + NADH + Folate  (cytosol)
   Genes: KDHFCO_07035

12. Dihydrofolate:NADP+ oxidoreductase (rxn01602_c0), EC 1.5.1.3, 1.5.1.4
   H+ + NADPH + Folate → NADP + Dihydrofolate  (cytosol)
   Genes: KDHFCO_07035

13. 5,6,7,8-tetrahydrofolate:NADP+ oxidoreductase (rxn12649_c0), EC 1.5.1.3, 1.5.1.4
   2 H+ + 2 NADPH + Folate → 2 NADP + Tetrahydrofolate  (cytosol)
   Genes: KDHFCO_07035

14. 5,6,7,8-Tetrahydrofolate:NAD+ oxidoreductase (rxn14120_c0), EC 1.5.1.3, 1.5.1.4
   2 H+ + 2 NADH + Folate → 2 NAD + Tetrahydrofolate  (cytosol)
   Genes: KDHFCO_07035

15. 2-amino-4-hydroxy-6-hydroxymethyl-7,8-dihydropteridine-diphosphate:4-aminobenzoate 2-amino-4-hydroxydihydropteridine-6-methenyltransferase (rxn02201_c0), EC 2.5.1.15
   ABEE + 2-Amino-4-hydroxy-6-hydroxymethyl-7-8-dihydropteridinediphosphate → PPi + H+ + Dihydropteroate  (cytosol)